One subsystem of KB18 (AGStecher/OMM12-Resource), a genome-scale metabolic model of Acutalibacter muris: 6 reactions and 3 genes.

reaction | equation | compartment | EC | gene rule | PMID
UTP:alpha-D-glucose-1-phosphate uridylyltransferase | UTP + Glucose-1-phosphate ⇌ PPi + UDP-glucose | cytosol | 2.7.7.64, 2.7.7.9 | QQR28804_1 | -
alpha-D-Glucose 1-phosphate 1,6-phosphomutase | Glucose-1-phosphate ⇌ D-glucose-6-phosphate | cytosol | 5.4.2.2, 2.7.5.1 | QQR28532_1 | -
D-Ribose 1,5-phosphomutase | Ribose 1-phosphate ⇌ ribose-5-phosphate | cytosol | 5.4.2.7, 2.7.5.6 | QQR28532_1 or QQR30629_1 | -
alpha-D-Hexose 1-phosphate 1,6-phosphomutase | alpha-D-Hexose 1-phosphate ⇌ alpha-D-Hexose 6-phosphate | cytosol | 5.4.2.2, 2.7.5.1 | QQR28532_1 | -
alpha-D-glucose 1,6-phosphomutase | Glucose-1-phosphate ⇌ beta-D-Glucose 6-phosphate | cytosol | 5.4.2.2, 2.7.5.1 | QQR28532_1 | -
D-Ribose 1,5-phosphomutase | Ribose 1-phosphate ⇌ alpha-D-Ribose 5-phosphate | cytosol | 5.4.2.7, 2.7.5.6 | QQR28532_1 or QQR30629_1 | -

Genes: QQR28804_1, QQR28532_1, QQR30629_1

Subsystem: UDP-alpha-D-glucose biosynthesis I